GCA_030296915.1 (dienerlab/2026_strain_course): L-phenylalanine biosynthesis I
Organism: an organism or community that the file does not name
12 reactions and 4 genes.

reaction | equation | compartment | EC | gene rule | PMID
rxn01256_c0: Chorismate pyruvatemutase | Chorismate → Prephenate | cytosol | 5.4.99.5 | AP028031_1_190 | -
rxn01270_c0: L-arogenate:2-oxoglutarate aminotransferase | Oxaloacetate + Pretyrosine ⇌ L-Aspartate + Prephenate | cytosol | 2.6.1.1, 2.6.1.57, 2.6.1.27 | AP028031_1_2245 or AP028031_1_2502 or AP028031_1_968 | -
rxn00260_c0: L-Aspartate:2-oxoglutarate aminotransferase | 2-Oxoglutarate + L-Aspartate ⇌ L-Glutamate + Oxaloacetate | cytosol | 2.6.1.1, 2.6.1.57, 2.6.1.27 | AP028031_1_2245 or AP028031_1_2502 or AP028031_1_968 | -
rxn00483_c0: L-Tryptophan:2-oxoglutarate aminotransferase | 2-Oxoglutarate + L-Tryptophan ⇌ L-Glutamate + Indolepyruvate | cytosol | 2.6.1.1, 2.6.1.57, 2.6.1.27 | AP028031_1_2245 or AP028031_1_2502 or AP028031_1_968 | -
rxn00493_c0: L-Phenylalanine:2-oxoglutarate aminotransferase | 2-Oxoglutarate + L-Phenylalanine ⇌ L-Glutamate + Phenylpyruvate | cytosol | 2.6.1.1, 2.6.1.57, 2.6.1.27 | AP028031_1_2245 or AP028031_1_2502 or AP028031_1_968 | -
rxn00527_c0: L-Tyrosine:2-oxoglutarate aminotransferase | 2-Oxoglutarate + L-Tyrosine ⇌ L-Glutamate + p-hydroxyphenylpyruvate | cytosol | 2.6.1.1, 2.6.1.57, 2.6.1.27 | AP028031_1_2245 or AP028031_1_2502 or AP028031_1_968 | -
rxn00647_c0: L-Cysteine:2-oxoglutarate aminotransferase | 2-Oxoglutarate + L-Cysteine ⇌ L-Glutamate + Mercaptopyruvate | cytosol | 2.6.1.1, 2.6.1.57, 2.6.1.27 | AP028031_1_2245 or AP028031_1_2502 or AP028031_1_968 | -
rxn01757_c0: L-Cysteate:2-oxoglutarate aminotransferase | 2-Oxoglutarate + L-Cysteate ⇌ L-Glutamate + 3-Sulfopyruvate | cytosol | 2.6.1.1, 2.6.1.57, 2.6.1.27 | AP028031_1_2245 or AP028031_1_2502 or AP028031_1_968 | -
rxn01906_c0: 3-Sulfino-L-alanine:2-oxoglutarate aminotransferase | 2-Oxoglutarate + 3-Sulfinoalanine ⇌ L-Glutamate + 3-Sulfinopyruvate | cytosol | 2.6.1.1, 2.6.1.57, 2.6.1.27 | AP028031_1_2245 or AP028031_1_2502 or AP028031_1_968 | -
rxn01947_c0: 5-Hydroxy-L-tryptophan:2-oxoglutarate aminotransferase | 2-Oxoglutarate + 5-Hydroxy-L-tryptophan ⇌ L-Glutamate + 5-Hydroxyindolepyruvate | cytosol | 2.6.1.1, 2.6.1.57, 2.6.1.27 | AP028031_1_2245 or AP028031_1_2502 or AP028031_1_968 | -
rxn05108_c0: 2-keto-4-methylthiobutyrate transamination | L-Glutamate + 4-methylthio 2-oxobutyrate ⇌ 2-Oxoglutarate + L-Methionine | cytosol | 2.6.1.1, 2.6.1.57, 2.6.1.27 | AP028031_1_2245 or AP028031_1_2502 or AP028031_1_968 | -
rxn15507_c0: L-erythro-4-Hydroxyglutamate:2-oxoglutarate aminotransferase | 2-Oxoglutarate + (2S,4R)-2-amino-4-hydroxypentanedioate ⇌ L-Glutamate + (2R)-2-hydroxy-4-oxopentanedioate | cytosol | 2.6.1.1, 2.6.1.57, 2.6.1.27 | AP028031_1_2245 or AP028031_1_2502 or AP028031_1_968 | -

Genes: AP028031_1_2245, AP028031_1_2502, AP028031_1_968, AP028031_1_190